One subsystem of Lactobacillus plantarum strain Nizo2029 (Tjmoutinho/Lactobacillus), a genome-scale metabolic model of Lactiplantibacillus plantarum: 17 reactions and 4 genes.
The model file names no subsystems; reactions are grouped by the subsystem or pathway that their identifiers have in BiGG, VMH, KEGG or MetaCyc, so a group may be only a fragment of its pathway.

reaction | equation | compartment | EC | gene rule | PMID
L-Glutamate:tRNA(Glu) ligase (AMP-forming) | ATP + L-Glutamate + tRNA-Glu → PPi + AMP + H+ + L-Glutamyl-tRNA-Glu | cytosol | 6.1.1.17, 6.1.1.24 | 1590_._231_._peg_._891 | -
precorrin-8X methylmutase | 2 H+ + Cobalt-precorrin 8 ⇌ Cobyrinate | cytosol | 5.4.1.2, 5.4.99.60 | 1590_._231_._peg_._3159 | -
Precorrin 8X 11,12-methylmutase | 3 H+ + Precorrin 8 ⇌ Hydrogenobyrinate | cytosol | 5.4.1.2, 5.4.99.61 | 1590_._231_._peg_._3159 | -
protoheme ferro-lyase (protoporphyrin-forming) | Protoporphyrin + Fe2+ ⇌ Heme + 2 H+ | cytosol | 4.99.1.1 | 1590_._231_._peg_._2838 | -
Nicotinate-nucleotide:dimethylbenzimidazole phospho-D-ribosyltransferase | Nicotinate ribonucleotide + Dimethylbenzimidazole → H+ + Niacin + alpha-Ribazole 5'-phosphate | cytosol | 2.4.2.21 | - | -
alpha-ribazole 5-phosphate phosphatase | H2O + alpha-Ribazole 5'-phosphate → Phosphate + alpha-Ribazole | cytosol | 3.1.3.73 | - | -
Adenosylcobalamin 5'-phosphate synthase | alpha-Ribazole + Adenosylcobinamide-GDP → H+ + GMP + Calomide | cytosol | 2.7.8.26 | - | -
Protoporphyrinogen-IX:oxygen oxidoreductase | 6 H2O + 2 Protoporphyrin → 3 O2 + 2 ProtoporphyrinogenIX | cytosol | 1.3.3.4 | - | -
Coproporphyrinogen:oxygen oxidoreductase(decarboxylating) | 2 H2O + 2 CO2 + ProtoporphyrinogenIX → O2 + 2 H+ + CoproporphyrinogenIII | cytosol | 1.3.3.3 | - | -
Uroporphyrinogen-III carboxy-lyase | 4 CO2 + CoproporphyrinogenIII → 4 H+ + UroporphyrinogenIII | cytosol | 4.1.1.37 | - | -
S-Adenosyl-L-methionine:uroporphyrin-III C-methyltransferase | 2 S-Adenosyl-L-methionine + UroporphyrinogenIII → 2 S-Adenosyl-homocysteine + H+ + Precorrin 2 | cytosol | 2.1.1.107 | - | -
S-Adenosyl-L-methionine:uroporphyrin-III C-methyltransferase | NAD + Precorrin 2 → NADH + 2 H+ + Sirohydrochlorin | cytosol | 1.3.1.76 | - | -
S-Adenosyl-L-methionine:uroporphyrin-III C-methyltransferase | Sirohydrochlorin + Fe2+ → 2 H+ + Siroheme | cytosol | 4.99.1.4 | - | -
ATP:cobinamide Cobeta-adenosyltransferase | ATP + H+ + Cobinamide → Triphosphate + Adenosyl cobinamide | cytosol | 2.5.1.17 | - | -
Adenosyl cobinamide kinase | ATP + Adenosyl cobinamide ⇌ ADP + H+ + Adenosyl cobinamide phosphate | cytosol | 2.7.1.156 | 1590_._231_._peg_._323 | -
rxn04413 | GTP + Adenosyl cobinamide ⇌ GDP + H+ + Adenosyl cobinamide phosphate | cytosol | 2.7.1.156 | 1590_._231_._peg_._323 | -
Adenosyl cobinamide phosphate guanyltransferase | GTP + Adenosyl cobinamide phosphate → PPi + H+ + Adenosylcobinamide-GDP | cytosol | 2.7.7.62 | - | -

Genes: 1590_._231_._peg_._891, 1590_._231_._peg_._323, 1590_._231_._peg_._3159, 1590_._231_._peg_._2838

Subsystem: Porphyrin and chlorophyll metabolism